One subsystem of 1290.0 (lanl/friendlyNets), a genome-scale metabolic model of Staphylococcus hominis: 17 reactions and 13 genes.
The model file names no subsystems; reactions are grouped by the subsystem or pathway that their identifiers have in BiGG, VMH, KEGG or MetaCyc, so a group may be only a fragment of its pathway.

- beta-D-Glucose + NAD <-> Gluconolactone + NADH + H+ in the cytosol. beta-D-Glucose:NAD+ 1-oxoreductase (EC 1.1.1.118, 1.1.1.47), encoded by QKW66627.1.
- NADP + beta-D-Glucose <-> NADPH + H+ + Gluconolactone in the cytosol. beta-D-Glucose:NADP+ 1-oxoreductase (EC 1.1.1.119, 1.1.1.47), encoded by QKW66627.1.
- ATP + D-Ribose -> ADP + H+ + ribose-5-phosphate in the cytosol. ATP:D-ribose 5-phosphotransferase (EC 2.7.1.15), encoded by QKW66230.1.
- ribose-5-phosphate <-> D-Ribulose5-phosphate in the cytosol. D-ribose-5-phosphate aldose-ketose-isomerase (EC 5.3.1.6), encoded by QKW66566.1.
- D-Ribulose5-phosphate <-> D-Xylulose5-phosphate in the cytosol. D-Ribulose-5-phosphate 3-epimerase (EC 5.1.3.1), encoded by QKW67402.1.
- Glyceraldehyde3-phosphate + Sedoheptulose7-phosphate <-> ribose-5-phosphate + D-Xylulose5-phosphate in the cytosol. Sedoheptulose-7-phosphate:D-glyceraldehyde-3-phosphate glycolaldehyde transferase (EC 2.2.1.1), encoded by QKW67294.1.
- ATP + ribose-5-phosphate <-> AMP + H+ + PRPP in the cytosol. ATP:D-ribose-5-phosphate diphosphotransferase (EC 2.7.6.1), encoded by QKW68003.1.
- Ribose 1-phosphate <-> ribose-5-phosphate in the cytosol. D-Ribose 1,5-phosphomutase (EC 5.4.2.2, 5.4.2.7), encoded by QKW66728.1.
- Formaldehyde + D-Ribulose5-phosphate <-> D-arabino-6-Phospho-hex-3-ulose in the cytosol. D-arabino-hex-3-ulose-6-phosphate formaldehyde-lyase (D-ribulose-5-phosphate-forming) (EC 4.1.2.43), encoded by QKW67914.1.
- D-arabino-6-Phospho-hex-3-ulose -> 6-O-phosphonato-beta-D-fructofuranose in the cytosol. D-arabino-hex-3-ulose-6-phosphate isomerase (EC 5.3.1.27), no gene assigned.
- 6-phospho-D-glucono-1-5-lactone + H2O -> H+ + 6-Phospho-D-gluconate in the cytosol. 6-Phospho-D-glucono-1,5-lactone lactonohydrolase (EC 3.1.1.31), encoded by QKW66836.1.
- NADP + 6-Phospho-D-gluconate -> NADPH + CO2 + D-Ribulose5-phosphate in the cytosol. 6-Phospho-D-gluconate:NADP+ 2-oxidoreductase (decarboxylating) (EC 1.1.1.351, 1.1.1.44), encoded by QKW67165.1.
- deoxyribose-1-phosphate <-> deoxyribose-5-phosphate in the cytosol. 2-Deoxy-D-ribose 1-phosphate 1,5-phosphomutase (EC 5.4.2.7), encoded by QKW66728.1.
- deoxyribose-5-phosphate <-> Acetaldehyde + Glyceraldehyde3-phosphate in the cytosol. 2-deoxy-D-ribose-5-phosphate acetaldehyde-lyase (D-glyceraldehyde-3-phosphate-forming) (EC 4.1.2.4), encoded by QKW66726.1.
- Sedoheptulose7-phosphate + Glyceraldehyde3-phosphate <-> D-fructose-6-phosphate + D-Erythrose4-phosphate in the cytosol. sedoheptulose-7-phosphate:D-glyceraldehyde-3-phosphate glyceronetransferase (EC 2.2.1.2), encoded by QKW66932.1.
- ADP + H+ + deoxyribose-5-phosphate <-> Thyminose + ATP in the cytosol. Deoxyribokinase (EC 2.7.1.15), encoded by QKW66230.1.
- ATP + GLCN -> ADP + H+ + 6-Phospho-D-gluconate in the cytosol. ATP:D-Gluconate 6-phosphotransferase (EC 2.7.1.12), encoded by QKW66423.1.

Genes: QKW66627.1, QKW66566.1, QKW66230.1, QKW67402.1, QKW67914.1, QKW66836.1, QKW66932.1, QKW66728.1, QKW66726.1, QKW68003.1, QKW67165.1, QKW67294.1, QKW66423.1

Subsystem: Pentose phosphate pathway